One subsystem of SRR9220424.asm1 (Gibbons-Lab/2021_microbiome_course_data), a genome-scale metabolic model of an organism or community that the file does not name: 6 reactions and 5 genes.
The model file names no subsystems; reactions are grouped by the subsystem or pathway that their identifiers have in BiGG, VMH, KEGG or MetaCyc, so a group may be only a fragment of its pathway.

- 5,6-dihydrouracil + H2O → N-Carbamoyl-beta-alanine + H+ in the cytosol. Dihydropyrimidinase (5,6-dihydrouracil) (EC 3.5.2.2), encoded by k79_111_8.
- N-Carbamoyl-beta-alanine + H2O + 2 H+ → Beta-Alanine + CO2 + Ammonium in the cytosol. B-ureidopropionase (EC 3.5.1.6), encoded by k79_268_16 or k79_418_9.
- 5,6-Dihydrothymine + H2O → 3-Ureidoisobutyrate + H+ in the cytosol. Dihydropyrimidinase (dihydrothymine) (EC 3.5.2.2), encoded by k79_111_8.
- 3-Ureidoisobutyrate + H2O + 2 H+ → D-3-Amino-isobutanoate + CO2 + Ammonium in the cytosol. Beta-ureidopropionase (D-3-amino-isobutanoate forming), encoded by k79_268_16 or k79_418_9.
- 5,6-dihydrouracil + Nicotinamide adenine dinucleotide phosphate ⇌ H+ + Nicotinamide adenine dinucleotide phosphate - reduced + Uracil in the cytosol. Dihydrouracil dehydrogenase (NADP) (EC 1.3.1.2), encoded by k79_114_19 or (k79_114_19 and k79_438_4).
- 5,6-Dihydrothymine + Nicotinamide adenine dinucleotide phosphate ⇌ H+ + Nicotinamide adenine dinucleotide phosphate - reduced + Thymine in the cytosol. Dihydrothymin dehydrogenase (NADP) (EC 1.3.1.2), encoded by k79_114_19 and k79_438_4.

Genes: k79_268_16, k79_418_9, k79_111_8, k79_114_19, k79_438_4

Subsystem: Pyrimidine catabolism